Glycosylphosphatidylinositol (GPI)-anchor biosynthesis in Homo sapiens
Subsystem of HOP92 (SysBioChalmers/EnzymeConstrained_humanModels), a genome-scale metabolic model of Homo sapiens. It holds 29 reactions and 24 genes.

1. HMR_8379, EC 2.4.1.198
   PI pool + UDP-N-acetylglucosamine => H+ + N-acetyl-D-glucosaminylphosphatidylinositol + UDP  (cytosol)
   Genes: (PIGQ and PIGH and PIGC and PIGA) or HERC3 or PYURF or PIGP

2. HMR_8380, EC 3.5.1.89
   H2O + N-acetyl-D-glucosaminylphosphatidylinositol => 6-(alpha-D-glucosaminyl)-1-phosphatidyl-1D-myo-inositol + acetate  (cytosol)
   Genes: PIGL

3. HMR_8381, EC 2.3.-.-
   6-(alpha-D-glucosaminyl)-1-phosphatidyl-1D-myo-inositol + palmitoyl-CoA => CoA + glucosaminyl-acylphosphatidylinositol  (cytosol)
   Genes: PIGW

4. HMR_7185, EC 2.4.1.198
   PI pool + UDP-N-acetylglucosamine => H+ + N-acetyl-D-glucosaminylphosphatidylinositol + UDP  (endoplasmic reticulum)
   Genes: (PIGQ and PIGH and PIGC and PIGA) or HERC3 or PYURF or PIGP

5. HMR_7186, EC 3.5.1.89
   H2O + N-acetyl-D-glucosaminylphosphatidylinositol => 6-(alpha-D-glucosaminyl)-1-phosphatidyl-1D-myo-inositol + acetate  (endoplasmic reticulum)
   Genes: PIGL

6. HMR_7187, EC 2.3.-.-
   6-(alpha-D-glucosaminyl)-1-phosphatidyl-1D-myo-inositol + palmitoyl-CoA => CoA + glucosaminyl-acylphosphatidylinositol  (endoplasmic reticulum)
   Genes: PIGW

7. HMR_8383, EC 2.4.1.-
   dolichyl-phosphate-D-mannose + glucosaminyl-acylphosphatidylinositol => dolichyl-phosphate + H+ + mgacpail heparan sulfate  (endoplasmic reticulum)
   Genes: PIGM and PIGX

8. HMR_8384, EC 2.4.1.-
   dolichyl-phosphate-D-mannose + mgacpail heparan sulfate => dolichyl-phosphate + H+ + m2gacpail heparan sulfate  (endoplasmic reticulum)
   Genes: PIGV

9. HMR_8385, EC 2.4.1.-
   dolichyl-phosphate-D-mannose + m2gacpail heparan sulfate => dolichyl-phosphate + H+ + m3gacpail heparan sulfate  (endoplasmic reticulum)
   Genes: PIGB

10. HMR_8393
   m3gacpail heparan sulfate + PE-LD pool => 1,2-diacylglycerol-LD-PE pool + em3gacpail heparan sulfate  (endoplasmic reticulum)
   Genes: PIGF or PIGO or PIGG

11. HMR 8395 (HMR_8395)
   em3gacpail heparan sulfate + PE-LD pool => 1,2-diacylglycerol-LD-PE pool + emem2gacpail heparan sulfate  (endoplasmic reticulum)
   Genes: PIGF or PIGG

12. HMR 8399 (HMR_8399), EC 2.7.-.-
   emem2gacpail heparan sulfate + PE-LD pool => 1,2-diacylglycerol-LD-PE pool + gpi heparan sulfate  (endoplasmic reticulum)
   Genes: PIGN

13. HMR_8404
   glycophosphatidylinositol-(GPI)-anchored-protein-precursor + gpi heparan sulfate => gpi_prot heparan sulfate + gpi_sig  (endoplasmic reticulum)
   Genes: PIGS and PIGU and PIGT and PIGK and GPAA1

14. HMR_8405, EC 3.1.-.-
   gpi_prot heparan sulfate + H2O => dgpi_prot heparan sulfate + H+ + palmitate  (endoplasmic reticulum)
   Genes: PGAP1

15. HMR 8397 (HMR_8397), EC 2.7.-.-
   em3gacpail heparan sulfate + PE-LD pool => 1,2-diacylglycerol-LD-PE pool + em2emgacpail heparan sulfate  (endoplasmic reticulum)
   Genes: PIGN

16. HMR_8390, EC 2.4.1.-
   dolichyl-phosphate-D-mannose + em2emgacpail heparan sulfate => dolichyl-phosphate + H+ + mem2emgacpail heparan sulfate  (endoplasmic reticulum)
   Genes: PIGZ

17. HMR_8407
   glycophosphatidylinositol-(GPI)-anchored-protein-precursor + mem2emgacpail heparan sulfate => gpi_sig + mem2emgacpail_prot heparan sulfate  (endoplasmic reticulum)
   Genes: PIGS and PIGU and PIGT and PIGK and GPAA1

18. HMR_8398
   em2emgacpail heparan sulfate + PE-LD pool => 1,2-diacylglycerol-LD-PE pool + gpi heparan sulfate  (endoplasmic reticulum)
   Genes: PIGF or PIGG

19. HMR_8402
   em2emgacpail heparan sulfate + glycophosphatidylinositol-(GPI)-anchored-protein-precursor => em2emgacpail_prot heparan sulfate + gpi_sig  (endoplasmic reticulum)
   Genes: PIGS and PIGU and PIGT and PIGK and GPAA1

20. HMR_8403, EC 3.1.-.-
   em2emgacpail_prot heparan sulfate + H2O => dem2emgacpail_prot heparan sulfate + H+ + palmitate  (endoplasmic reticulum)
   Genes: PGAP1

21. HMR_8394, EC 2.7.-.-
   m3gacpail heparan sulfate + PE-LD pool => 1,2-diacylglycerol-LD-PE pool + m2emgacpail heparan sulfate  (endoplasmic reticulum)
   Genes: PIGN

22. HMR_8389, EC 2.4.1.-
   dolichyl-phosphate-D-mannose + m2emgacpail heparan sulfate => dolichyl-phosphate + H+ + m3emgacpail heparan sulfate  (endoplasmic reticulum)
   Genes: PIGZ

23. HMR_8401
   m3emgacpail heparan sulfate + PE-LD pool => 1,2-diacylglycerol-LD-PE pool + mem2emgacpail heparan sulfate  (endoplasmic reticulum)
   Genes: PIGF or PIGO or PIGG

24. HMR_8396
   m2emgacpail heparan sulfate + PE-LD pool => 1,2-diacylglycerol-LD-PE pool + em2emgacpail heparan sulfate  (endoplasmic reticulum)
   Genes: PIGF or PIGO or PIGG

25. HMR_8406
   glycophosphatidylinositol-(GPI)-anchored-protein-precursor + m3gacpail heparan sulfate => gpi_sig + m3gacpail_prot heparan sulfate  (endoplasmic reticulum)
   Genes: PIGS and PIGU and PIGT and PIGK and GPAA1

26. HMR_8392, EC 2.7.-.-
   m2gacpail heparan sulfate + PE-LD pool => 1,2-diacylglycerol-LD-PE pool + memgacpail heparan sulfate  (endoplasmic reticulum)
   Genes: PIGN

27. HMR_8388, EC 2.4.1.-
   dolichyl-phosphate-D-mannose + memgacpail heparan sulfate => dolichyl-phosphate + H+ + m2emgacpail heparan sulfate  (endoplasmic reticulum)
   Genes: PIGB

28. HMR_8391, EC 2.7.-.-
   mgacpail heparan sulfate + PE-LD pool => 1,2-diacylglycerol-LD-PE pool + emgacpail heparan sulfate  (endoplasmic reticulum)
   Genes: PIGN

29. HMR_8387, EC 2.4.1.-
   dolichyl-phosphate-D-mannose + emgacpail heparan sulfate => dolichyl-phosphate + H+ + memgacpail heparan sulfate  (endoplasmic reticulum)
   Genes: PIGV